Metabolic pathways - Agrobacterium sp. CGMCC 11546 (part 3 of 4)
KEGG pathway agrc01100
Organism: Agrobacterium sp. CGMCC 11546 (Prokaryotes > Bacteria > Alphaproteobacteria > Agrobacterium)
Genes are placed on KEGG's reference pathway by orthology. The organism may not use every step.
Only part of this genome's gene assignments is listed here.

Further reactions:
* UDP-N-acetyl-alpha-D-glucosamine <=> UDP-3-O-(3-hydroxytetradecanoyl)-N-acetylglucosamine. (3R)-3-Hydroxytetradecanoyl-[acyl-carrier protein] + UDP-N-acetyl-alpha-D-glucosamine <=> Acyl-carrier protein + UDP-3-O-(3-hydroxytetradecanoyl)-N-acetylglucosamine (R04567, EC 2.3.1.129). Catalysed by UDP-N-acetylglucosamine acyltransferase: lpxA (GSF67_05610).
* UDP-3-O-(3-hydroxytetradecanoyl)-D-glucosamine <=> UDP-2,3-bis(3-hydroxytetradecanoyl)glucosamine. UDP-3-O-(3-hydroxytetradecanoyl)-D-glucosamine + (3R)-3-Hydroxytetradecanoyl-[acyl-carrier protein] <=> UDP-2,3-bis(3-hydroxytetradecanoyl)glucosamine + Acyl-carrier protein (R04550, EC 2.3.1.191). Catalysed by UDP-3-O-[3-hydroxymyristoyl] glucosamine N-acyltransferase: lpxD (GSF67_05600).
* UDP-2,3-bis(3-hydroxytetradecanoyl)glucosamine <=> Lipid X. UDP-2,3-bis(3-hydroxytetradecanoyl)glucosamine + H2O <=> UMP + Lipid X (R04549, EC 3.6.1.54). Catalysed by UDP-2,3-diacylglucosamine hydrolase: lpxI (GSF67_05615).
* UDP-2,3-bis(3-hydroxytetradecanoyl)glucosamine + Lipid X <=> Lipid A disaccharide. UDP-2,3-bis(3-hydroxytetradecanoyl)glucosamine + Lipid X <=> UDP + Lipid A disaccharide (R04606, EC 2.4.1.182). Catalysed by lipid-A-disaccharide synthase: lpxB (GSF67_05620).
* Coproporphyrinogen III <=> Protoporphyrinogen IX. Coproporphyrinogen III + 2 S-Adenosyl-L-methionine <=> Protoporphyrinogen IX + 2 CO2 + 2 L-Methionine + 2 5'-Deoxyadenosine (R06895, EC 1.3.98.3). Catalysed by oxygen-independent coproporphyrinogen III oxidase: hemN (GSF67_06680).
* Protoporphyrinogen IX <=> Protoporphyrin. Protoporphyrinogen IX + 3 Acceptor <=> Protoporphyrin + 3 Reduced acceptor (R12605, EC 1.3.99.-). Catalysed by protoporphyrinogen IX oxidase: hemJ (GSF67_13795).
* Glycolate + Oxygen <=> Glyoxylate + Hydrogen peroxide (R00475, EC 1.1.3.15). Catalysed by glycolate dehydrogenase FAD-binding subunit: glcE (GSF67_01955); glycolate dehydrogenase iron-sulfur subunit: glcF (GSF67_01960).
* GTP <=> 2,5-Diamino-6-(5-phospho-D-ribosylamino)pyrimidin-4(3H)-one. GTP + 4 H2O <=> Formate + 2,5-Diamino-6-(5-phospho-D-ribosylamino)pyrimidin-4(3H)-one + 2 Orthophosphate (R00425, EC 3.5.4.25). Catalysed by 3,4-dihydroxy 2-butanone 4-phosphate synthase / GTP cyclohydrolase II: ribB (GSF67_02410).
* 2,5-Diamino-6-(5-phospho-D-ribosylamino)pyrimidin-4(3H)-one <=> 5-Amino-6-(5'-phosphoribosylamino)uracil. 2,5-Diamino-6-(5-phospho-D-ribosylamino)pyrimidin-4(3H)-one + H2O <=> 5-Amino-6-(5'-phosphoribosylamino)uracil + Ammonia (R03459, EC 3.5.4.26). Catalysed by diaminohydroxyphosphoribosylaminopyrimidine deaminase / 5-amino-6-(5-phosphoribosylamino)uracil reductase: ribD (GSF67_04550).
* 5-Amino-6-(5'-phosphoribosylamino)uracil <=> 5-Amino-6-(5'-phospho-D-ribitylamino)uracil. 5-Amino-6-(5'-phospho-D-ribitylamino)uracil + NADP+ <=> 5-Amino-6-(5'-phosphoribosylamino)uracil + NADPH + H+ (R03458, EC 1.1.1.193). Catalysed by diaminohydroxyphosphoribosylaminopyrimidine deaminase / 5-amino-6-(5-phosphoribosylamino)uracil reductase: ribD.
* D-Ribulose 5-phosphate <=> L-3,4-Dihydroxybutan-2-one 4-phosphate. D-Ribulose 5-phosphate <=> L-3,4-Dihydroxybutan-2-one 4-phosphate + Formate (R07281, EC 4.1.99.12). Catalysed by 3,4-dihydroxy 2-butanone 4-phosphate synthase: ribB (GSF67_08930); 3,4-dihydroxy 2-butanone 4-phosphate synthase / GTP cyclohydrolase II: ribB.
* Aminoimidazole ribotide <=> 4-Amino-2-methyl-5-(phosphooxymethyl)pyrimidine. Aminoimidazole ribotide + S-Adenosyl-L-methionine <=> 4-Amino-2-methyl-5-(phosphooxymethyl)pyrimidine + 5'-Deoxyadenosine + L-Methionine + Formate + CO (R03472, EC 4.1.99.17). Catalysed by phosphomethylpyrimidine synthase: thiC (GSF67_12480).
* Demethylmenaquinol <=> Menaquinol. Demethylmenaquinol + S-Adenosyl-L-methionine <=> Menaquinol + S-Adenosyl-L-homocysteine (R09736, EC 2.1.1.163). Catalysed by demethylmenaquinone methyltransferase / 2-methoxy-6-polyprenyl-1,4-benzoquinol methylase: ubiE (GSF67_15415).
* 2-Polyprenyl-6-methoxyphenol <=> 2-Methoxy-6-all-trans-polyprenyl-1,4-benzoquinol. 2-Polyprenyl-6-methoxyphenol + Oxygen <=> 2-Methoxy-6-all-trans-polyprenyl-1,4-benzoquinol + H2O (R12658, EC 1.14.13.-). Catalysed by 2-octaprenyl-6-methoxyphenol hydroxylase: GSF67_07990.
* 2-Methoxy-6-all-trans-polyprenyl-1,4-benzoquinol <=> 5-Methoxy-2-methyl-3-(all-trans-polyprenyl)benzene-1,4-diol. S-Adenosyl-L-methionine + 2-Methoxy-6-all-trans-polyprenyl-1,4-benzoquinol <=> S-Adenosyl-L-homocysteine + 5-Methoxy-2-methyl-3-(all-trans-polyprenyl)benzene-1,4-diol (R09737, EC 2.1.1.201). Catalysed by demethylmenaquinone methyltransferase / 2-methoxy-6-polyprenyl-1,4-benzoquinol methylase: ubiE.
* L-Aspartate 4-semialdehyde <=> (2S,4S)-4-Hydroxy-2,3,4,5-tetrahydrodipicolinate. L-Aspartate 4-semialdehyde + Pyruvate <=> (2S,4S)-4-Hydroxy-2,3,4,5-tetrahydrodipicolinate + H2O (R10147, EC 4.3.3.7). Catalysed by 4-hydroxy-tetrahydrodipicolinate synthase: GSF67_12100.
* meso-2,6-Diaminoheptanedioate <=> L-Lysine. meso-2,6-Diaminoheptanedioate <=> L-Lysine + CO2 (R00451, EC 4.1.1.20). Catalysed by diaminopimelate decarboxylase: GSF67_07370, lysA (GSF67_21115).
* D-Xylulose <=> D-Xylulose 5-phosphate. ATP + D-Xylulose <=> ADP + D-Xylulose 5-phosphate (R01639, EC 2.7.1.17). Catalysed by xylulokinase: xylB (GSF67_17105).
* 2,3,4,5-Tetrahydrodipicolinate <=> N-Succinyl-2-L-amino-6-oxoheptanedioate. Succinyl-CoA + 2,3,4,5-Tetrahydrodipicolinate + H2O <=> CoA + N-Succinyl-2-L-amino-6-oxoheptanedioate (R04365, EC 2.3.1.117). Catalysed by 2,3,4,5-tetrahydropyridine-2,6-dicarboxylate N-succinyltransferase: dapD (GSF67_00235).
* N-Succinyl-LL-2,6-diaminoheptanedioate <=> LL-2,6-Diaminoheptanedioate. N-Succinyl-LL-2,6-diaminoheptanedioate + H2O <=> Succinate + LL-2,6-Diaminoheptanedioate (R02734, EC 3.5.1.18). Catalysed by succinyl-diaminopimelate desuccinylase: dapE (GSF67_00230).
* L-Homocysteine <=> L-Methionine. 5-Methyltetrahydrofolate + L-Homocysteine <=> Tetrahydrofolate + L-Methionine (R00946, EC 2.1.1.13). Catalysed by 5-methyltetrahydrofolate--homocysteine methyltransferase: metH (GSF67_10255).
* L-Homocysteine <=> L-Methionine. 5-Methyltetrahydropteroyltri-L-glutamate + L-Homocysteine <=> Tetrahydropteroyltri-L-glutamate + L-Methionine (R04405, EC 2.1.1.14). Catalysed by 5-methyltetrahydropteroyltriglutamate--homocysteine methyltransferase: GSF67_20115.
* trans-Cinnamate <=> cis-3-(3-Carboxyethenyl)-3,5-cyclohexadiene-1,2-diol. trans-Cinnamate + Oxygen + NADH + H+ <=> cis-3-(3-Carboxyethenyl)-3,5-cyclohexadiene-1,2-diol + NAD+ (R06783, EC 1.14.12.19). Catalysed by 3-phenylpropionate/trans-cinnamate dioxygenase ferredoxin reductase component: GSF67_03770.
* ADP <=> dADP. dADP + Thioredoxin disulfide + H2O <=> Thioredoxin + ADP (R02017, EC 1.17.4.1). Catalysed by ribonucleoside-diphosphate reductase beta chain: nrdF (GSF67_14150).
* GDP <=> dGDP. dGDP + Thioredoxin disulfide + H2O <=> GDP + Thioredoxin (R02019, EC 1.17.4.1). Catalysed by ribonucleoside-diphosphate reductase beta chain: nrdF.
* CDP <=> dCDP. dCDP + Thioredoxin disulfide + H2O <=> Thioredoxin + CDP (R02024, EC 1.17.4.1). Catalysed by ribonucleoside-diphosphate reductase beta chain: nrdF.
* UDP <=> dUDP. dUDP + Thioredoxin disulfide + H2O <=> Thioredoxin + UDP (R02018, EC 1.17.4.1). Catalysed by ribonucleoside-diphosphate reductase beta chain: nrdF.
* Oxaloacetate <=> Phosphoenolpyruvate. ATP + Oxaloacetate <=> ADP + Phosphoenolpyruvate + CO2 (R00341, EC 4.1.1.49). Catalysed by phosphoenolpyruvate carboxykinase (ATP): GSF67_13975.
* D-Fructose 6-phosphate <=> D-Mannose 6-phosphate. D-Mannose 6-phosphate <=> D-Fructose 6-phosphate (R00772, EC 5.3.1.8). Catalysed by mannose-6-phosphate isomerase: GSF67_22575.
* Oxaloacetate <=> L-Aspartate. L-Aspartate + 2-Oxoglutarate <=> Oxaloacetate + L-Glutamate (R00355, EC 2.6.1.1). Catalysed by aspartate aminotransferase: GSF67_17955.
* N-Acetyl-L-citrulline <=> L-Citrulline. N-Acetyl-L-citrulline + H2O <=> Acetate + L-Citrulline (R09107, EC 3.5.1.16). Catalysed by acetylornithine deacetylase: argE.
* 3-Methyl-2-oxobutanoic acid <=> 2-Dehydropantoate. 5,10-Methylenetetrahydrofolate + 3-Methyl-2-oxobutanoic acid + H2O <=> Tetrahydrofolate + 2-Dehydropantoate (R01226, EC 2.1.2.11). Catalysed by 3-methyl-2-oxobutanoate hydroxymethyltransferase: panB (GSF67_21725).
* 3-Dehydroquinate <=> 3-Dehydroshikimate. 3-Dehydroquinate <=> 3-Dehydroshikimate + H2O (R03084, EC 4.2.1.10). Catalysed by 3-dehydroquinate dehydratase II: aroQ (GSF67_16835).
* Shikimate 3-phosphate <=> 5-O-(1-Carboxyvinyl)-3-phosphoshikimate. Phosphoenolpyruvate + Shikimate 3-phosphate <=> Orthophosphate + 5-O-(1-Carboxyvinyl)-3-phosphoshikimate (R03460, EC 2.5.1.19). Catalysed by 3-phosphoshikimate 1-carboxyvinyltransferase: aroA (GSF67_01820).
* 5-O-(1-Carboxyvinyl)-3-phosphoshikimate <=> Chorismate. 5-O-(1-Carboxyvinyl)-3-phosphoshikimate <=> Chorismate + Orthophosphate (R01714, EC 4.2.3.5). Catalysed by chorismate synthase: aroC (GSF67_02415).
* Acetate <=> Acetyl-CoA. ATP + Acetate + CoA <=> AMP + Diphosphate + Acetyl-CoA (R00235, EC 6.2.1.1). Catalysed by acetyl-CoA synthetase: acs (GSF67_13355).
* 10-Formyltetrahydrofolate <=> 5,10-Methenyltetrahydrofolate. 5,10-Methenyltetrahydrofolate + H2O <=> 10-Formyltetrahydrofolate + H+ (R01655, EC 3.5.4.9). Catalysed by methylenetetrahydrofolate dehydrogenase (NADP+) / methenyltetrahydrofolate cyclohydrolase: folD (GSF67_01570).
* 5,10-Methenyltetrahydrofolate <=> 5,10-Methylenetetrahydrofolate. 5,10-Methylenetetrahydrofolate + NADP+ <=> 5,10-Methenyltetrahydrofolate + NADPH (R01220, EC 1.5.1.5). Catalysed by methylenetetrahydrofolate dehydrogenase (NADP+) / methenyltetrahydrofolate cyclohydrolase: folD.
* O-Phospho-4-hydroxy-L-threonine <=> 2-Amino-3-oxo-4-phosphonooxybutyrate. O-Phospho-4-hydroxy-L-threonine + NAD+ <=> 2-Amino-3-oxo-4-phosphonooxybutyrate + NADH + H+ (R05681, EC 1.1.1.262). Catalysed by 4-hydroxythreonine-4-phosphate dehydrogenase: pdxA (GSF67_04240).
* 2-Amino-3-oxo-4-phosphonooxybutyrate <=> 3-Amino-2-oxopropyl phosphate. 2-Amino-3-oxo-4-phosphonooxybutyrate <=> 3-Amino-2-oxopropyl phosphate + CO2 (R07406, EC 1.1.1.262). Catalysed by 4-hydroxythreonine-4-phosphate dehydrogenase: pdxA.
* Pyridoxine phosphate <=> Pyridoxal phosphate. Pyridoxine phosphate + Oxygen <=> Hydrogen peroxide + Pyridoxal phosphate (R00278, EC 1.4.3.5). Catalysed by pyridoxamine 5'-phosphate oxidase: pdxH (GSF67_02445).
* 5,6-Dihydrouracil <=> 3-Ureidopropionate. 5,6-Dihydrouracil + H2O <=> 3-Ureidopropionate (R02269, EC 3.5.2.2). Catalysed by dihydropyrimidinase: hydA (GSF67_11510).
* (R)-5,6-Dihydrothymine <=> (R)-3-Ureidoisobutyrate. (R)-5,6-Dihydrothymine + H2O <=> (R)-3-Ureidoisobutyrate (R03055, EC 3.5.2.2). Catalysed by dihydropyrimidinase: hydA.
* Orotidine 5'-phosphate <=> UMP. Orotidine 5'-phosphate <=> UMP + CO2 (R00965, EC 4.1.1.23). Catalysed by orotidine-5'-phosphate decarboxylase: pyrF (GSF67_15305).
* N-Formyl-L-glutamate <=> L-Glutamate. N-Formyl-L-glutamate + H2O <=> Formate + L-Glutamate (R00525, EC 3.5.1.68). Catalysed by N-formylglutamate deformylase: hutG (GSF67_19630).
* 7,8-Diaminononanoate <=> Dethiobiotin. ATP + 7,8-Diaminononanoate + CO2 <=> ADP + Orthophosphate + Dethiobiotin (R03182, EC 6.3.3.3). Catalysed by dethiobiotin synthetase: bioD (GSF67_19280).
* Dethiobiotin <=> Biotin. Dethiobiotin + Sulfur donor + 2 S-Adenosyl-L-methionine + 2 e- + 2 H+ <=> Biotin + 2 L-Methionine + 2 5'-Deoxyadenosine (R01078, EC 2.8.1.6). Catalysed by biotin synthase: bioB (GSF67_19290).
* 5-Hydroxyisourate <=> 5-Hydroxy-2-oxo-4-ureido-2,5-dihydro-1H-imidazole-5-carboxylate. 5-Hydroxyisourate + H2O <=> 5-Hydroxy-2-oxo-4-ureido-2,5-dihydro-1H-imidazole-5-carboxylate (R06601, EC 3.5.2.17). Catalysed by 5-hydroxyisourate hydrolase: uraH (GSF67_11110).
* (S)-Allantoin <=> Allantoate. (S)-Allantoin + H2O <=> Allantoate (R02425, EC 3.5.2.5). Catalysed by allantoinase: puuE (GSF67_11135).
* L-Threonine <=> 2-Oxobutanoate. L-Threonine <=> 2-Oxobutanoate + Ammonia (R00996, EC 4.3.1.19). Catalysed by threonine dehydratase: GSF67_13305.
* 7,8-Dihydroneopterin 3'-triphosphate <=> 6-Pyruvoyltetrahydropterin. 7,8-Dihydroneopterin 3'-triphosphate <=> 6-Pyruvoyltetrahydropterin + Triphosphate (R04286, EC 4.2.3.12). Catalysed by 6-pyruvoyltetrahydropterin/6-carboxytetrahydropterin synthase: queD.
* L-Serine <=> O-Acetyl-L-serine. L-Serine + Acetyl-CoA <=> O-Acetyl-L-serine + CoA (R00586, EC 2.3.1.30). Catalysed by serine O-acetyltransferase: cysE (GSF67_06550).
* dTMP <=> dTDP. ATP + dTMP <=> ADP + dTDP (R02094, EC 2.7.4.9). Catalysed by dTMP kinase: GSF67_06180.
* Very-long-chain acyl-CoA <=> Very-long-chain alpha-carboxyacyl-CoA. ATP + Very-long-chain acyl-CoA + HCO3- <=> ADP + Orthophosphate + Very-long-chain alpha-carboxyacyl-CoA (R13256, EC 6.4.1.-). Catalysed by acetyl-CoA/propionyl-CoA/long-chain acyl-CoA carboxylase, biotin carboxylase, biotin carboxyl carrier protein: GSF67_19725.
* 1-(2-Carboxyphenylamino)-1-deoxy-D-ribulose 5-phosphate <=> Indoleglycerol phosphate. 1-(2-Carboxyphenylamino)-1-deoxy-D-ribulose 5-phosphate <=> Indoleglycerol phosphate + CO2 + H2O (R03508, EC 4.1.1.48). Catalysed by indole-3-glycerol phosphate synthase: trpC (GSF67_07435).
* (2R)-3-Sulfolactate <=> 3-Sulfopyruvate. (2R)-3-Sulfolactate + NAD+ <=> 3-Sulfopyruvate + NADH + H+ (R07136, EC 1.1.1.37). Catalysed by malate dehydrogenase: mdh.
* L-Arginine <=> L-Ornithine + Urea. L-Arginine + H2O <=> L-Ornithine + Urea (R00551, EC 3.5.3.1). Catalysed by arginase: rocF (GSF67_19240).
* L-Tyrosine <=> 3-(4-Hydroxyphenyl)pyruvate. L-Tyrosine + 2-Oxoglutarate <=> 3-(4-Hydroxyphenyl)pyruvate + L-Glutamate (R00734, EC 2.6.1.1). Catalysed by aspartate aminotransferase: GSF67_17955.
* Iminoaspartate <=> Quinolinate. Quinolinate + 2 H2O + Orthophosphate <=> Iminoaspartate + Glycerone phosphate (R04292, EC 2.5.1.72). Catalysed by quinolinate synthase: nadA (GSF67_18785).
* 3-Oxopropanoate <=> Acetyl-CoA. 3-Oxopropanoate + CoA + NAD+ <=> Acetyl-CoA + CO2 + NADH + H+ (R00705, EC 1.2.1.18, 1.2.1.27). Catalysed by malonate-semialdehyde dehydrogenase (acetylating) / methylmalonate-semialdehyde dehydrogenase: mmsA (GSF67_14820).
* 3-Oxopropanoate <=> Acetyl-CoA. 3-Oxopropanoate + CoA + NADP+ <=> Acetyl-CoA + CO2 + NADPH + H+ (R00706, EC 1.2.1.18). Catalysed by malonate-semialdehyde dehydrogenase (acetylating) / methylmalonate-semialdehyde dehydrogenase: mmsA.
* Acetoacetate <=> (R)-3-Hydroxybutanoate. (R)-3-Hydroxybutanoate + NAD+ <=> Acetoacetate + NADH + H+ (R01361, EC 1.1.1.30). Catalysed by 3-hydroxybutyrate dehydrogenase: GSF67_18620.
* 1-Dephospho-KDO2-lipid A <=> 1-PEtN-KDO2-lipid A. Phosphatidylethanolamine + 1-Dephospho-KDO2-lipid A <=> Diacylglycerol + 1-PEtN-KDO2-lipid A (R12202, EC 2.7.8.43). Catalysed by lipid A ethanolaminephosphotransferase: GSF67_19185.
* GTP <=> (8S)-3',8-Cyclo-7,8-dihydroguanosine 5'-triphosphate. GTP + S-Adenosyl-L-methionine + Reduced acceptor <=> (8S)-3',8-Cyclo-7,8-dihydroguanosine 5'-triphosphate + 5'-Deoxyadenosine + L-Methionine + Acceptor (R09394, EC 4.1.99.22). Catalysed by GTP 3',8-cyclase: moaA (GSF67_07475).
* (8S)-3',8-Cyclo-7,8-dihydroguanosine 5'-triphosphate <=> Precursor Z. (8S)-3',8-Cyclo-7,8-dihydroguanosine 5'-triphosphate + H2O <=> Precursor Z + Diphosphate (R11372, EC 4.6.1.17). Catalysed by cyclic pyranopterin monophosphate synthase: moaC (GSF67_07440).
* Molybdopterin <=> Adenylated molybdopterin. ATP + Molybdopterin <=> Diphosphate + Adenylated molybdopterin (R09726, EC 2.7.7.75). Catalysed by molybdopterin adenylyltransferase: moaB (GSF67_01765).
* 8-Amino-7-(carboxyamino)nonanoate <=> Dethiobiotin. 8-Amino-7-(carboxyamino)nonanoate + ATP <=> Dethiobiotin + ADP + Orthophosphate (R12934, EC 6.3.3.3). Catalysed by dethiobiotin synthetase: bioD.
* GDP-mannose <=> GDP-4-dehydro-6-deoxy-D-mannose. GDP-mannose <=> GDP-4-dehydro-6-deoxy-D-mannose + H2O (R00888, EC 4.2.1.47). Catalysed by GDPmannose 4,6-dehydratase: gmd (GSF67_15600).
* IMP <=> Xanthosine 5'-phosphate. IMP + NAD+ + H2O <=> Xanthosine 5'-phosphate + NADH + H+ (R01130, EC 1.1.1.205). Catalysed by IMP dehydrogenase: guaB (GSF67_01730).
* 1D-myo-Inositol 3-phosphate <=> myo-Inositol. 1D-myo-Inositol 3-phosphate + H2O <=> myo-Inositol + Orthophosphate (R01187, EC 3.1.3.25). Catalysed by myo-inositol-1(or 4)-monophosphatase: GSF67_02105.
* Agmatine <=> Putrescine. Agmatine + H2O <=> Putrescine + Urea (R01157, EC 3.5.3.11). Catalysed by agmatinase: speB (GSF67_04880).
* D-Arabinose 5-phosphate <=> 3-Deoxy-D-manno-octulosonate 8-phosphate. 3-Deoxy-D-manno-octulosonate 8-phosphate + Orthophosphate <=> Phosphoenolpyruvate + D-Arabinose 5-phosphate + H2O (R03254, EC 2.5.1.55). Catalysed by 2-dehydro-3-deoxyphosphooctonate aldolase (KDO 8-P synthase): kdsA (GSF67_05810).
* 6-Phospho-D-gluconate <=> 2-Dehydro-3-deoxy-6-phospho-D-gluconate. 6-Phospho-D-gluconate <=> 2-Dehydro-3-deoxy-6-phospho-D-gluconate + H2O (R02036, EC 4.2.1.12). Catalysed by phosphogluconate dehydratase: edd (GSF67_01615).
* Sulfate <=> Adenylyl sulfate. ATP + Sulfate <=> Diphosphate + Adenylyl sulfate (R00529, EC 2.7.7.4). Catalysed by sulfate adenylyltransferase subunit 1: cysN (GSF67_02740); sulfate adenylyltransferase subunit 2: cysD (GSF67_02745).
* 3'-Phosphoadenylyl sulfate <=> Sulfite. Thioredoxin + 3'-Phosphoadenylyl sulfate <=> Thioredoxin disulfide + Sulfite + Adenosine 3',5'-bisphosphate (R02021, EC 1.8.4.8). Catalysed by phosphoadenosine phosphosulfate reductase: GSF67_02750.
* Sulfite <=> Hydrogen sulfide. Hydrogen sulfide + 3 NADP+ + 3 H2O <=> Sulfite + 3 NADPH + 3 H+ (R00858, EC 1.8.1.2). Catalysed by sulfite reductase (NADPH) flavoprotein alpha-component: GSF67_14530.
* UDP-alpha-D-galactose <=> UDP-glucose. UDP-glucose <=> UDP-alpha-D-galactose (R00291, EC 5.1.3.2). Catalysed by UDP-glucose 4-epimerase: galE (GSF67_00975), galE (GSF67_18455).
* 2-Oxo-2,3-dihydrofuran-5-acetate <=> 3-Oxoadipate. 2-Oxo-2,3-dihydrofuran-5-acetate + H2O <=> 3-Oxoadipate (R02991, EC 3.1.1.24). Catalysed by 3-oxoadipate enol-lactonase: pcaD (GSF67_16780).
* Phenylpyruvate <=> L-Phenylalanine. L-Phenylalanine + 2-Oxoglutarate <=> Phenylpyruvate + L-Glutamate (R00694, EC 2.6.1.1). Catalysed by aspartate aminotransferase: GSF67_17955.
* Isocitrate <=> Citrate. Citrate <=> Isocitrate (R01324, EC 4.2.1.3). Catalysed by aconitate hydratase 2 / 2-methylisocitrate dehydratase: GSF67_15925; aconitate hydratase A / 2-methylisocitrate dehydratase: acnA.
* CDP-diacylglycerol <=> Phosphatidylserine. CDP-diacylglycerol + L-Serine <=> CMP + Phosphatidylserine (R01800, EC 2.7.8.8). Catalysed by CDP-diacylglycerol---serine O-phosphatidyltransferase: pssA (GSF67_04015).
* UDP-D-xylose <=> UDP-L-arabinose. UDP-L-arabinose <=> UDP-D-xylose (R01473, EC 5.1.3.5). Catalysed by UDP-arabinose 4-epimerase: galE (GSF67_22555).
* 6-Dehydro-D-glucose <=> D-Glucose. D-Glucose + NADP+ <=> 6-Dehydro-D-glucose + NADPH + H+ (R12997, EC 1.1.1.432). Catalysed by 6-dehydroglucose reductase: GSF67_22735.
* gamma-L-Glutamyl-L-cysteine <=> Glutathione. ATP + gamma-L-Glutamyl-L-cysteine + Glycine <=> ADP + Orthophosphate + Glutathione (R00497, EC 6.3.2.3). Catalysed by glutathione synthase: gshB (GSF67_15365).
* Starch <=> D-Glucose 1-phosphate. Starch + Orthophosphate <=> Amylose + D-Glucose 1-phosphate (R02111, EC 2.4.1.1). Catalysed by glycogen phosphorylase: glgP (GSF67_18885); glycogen debranching enzyme: glgX (GSF67_18910).
* Ubiquinone + NADH + H+ => Ubiquinol + NAD+. Ubiquinone + NADH + H+ + 4 H+ <=> Ubiquinol + NAD+ + 4 H+ (R11945, EC 7.1.1.2). Catalysed by NADH-quinone oxidoreductase subunit A: ndhC (GSF67_05015); NADH-quinone oxidoreductase subunit D: GSF67_05035; NADH-quinone oxidoreductase subunit F: nuoF (GSF67_05050); NADH-quinone oxidoreductase subunit H: nuoH (GSF67_05060); NADH-quinone oxidoreductase subunit I: nuoI (GSF67_05065); NADH-quinone oxidoreductase subunit J: GSF67_05070; NADH-quinone oxidoreductase subunit K: nuoK (GSF67_05075); NADH-quinone oxidoreductase subunit L: nuoL (GSF67_05080); NADH-quinone oxidoreductase subunit N: nuoN (GSF67_05090).
* D-Ribose 5-phosphate <=> 5-Phospho-alpha-D-ribose 1-diphosphate. ATP + D-Ribose 5-phosphate <=> AMP + 5-Phospho-alpha-D-ribose 1-diphosphate (R01049, EC 2.7.6.1). Catalysed by ribose-phosphate pyrophosphokinase: prs (GSF67_10580).
* 2-Oxoadipate <=> Glutaryl-CoA. 2-Oxoadipate + CoA + NAD+ <=> Glutaryl-CoA + CO2 + NADH + H+ (R01933, EC 1.2.1.-). Catalysed by 2-oxoglutarate dehydrogenase E2 component (dihydrolipoamide succinyltransferase): odhB.
* Malonyl-[acyl-carrier protein] + Hexadecanoyl-[acp] <=> 3-Oxostearoyl-[acp]. Hexadecanoyl-[acp] + Malonyl-[acyl-carrier protein] <=> 3-Oxostearoyl-[acp] + Acyl-carrier protein + CO2 (R07762, EC 2.3.1.41). Catalysed by 3-oxoacyl-[acyl-carrier-protein] synthase I: fabB.
* 3-Oxostearoyl-[acp] <=> (3R)-3-Hydroxyoctadecanoyl-[acyl-carrier protein]. 3-Oxostearoyl-[acp] + NADPH + H+ <=> (3R)-3-Hydroxyoctadecanoyl-[acyl-carrier protein] + NADP+ (R07763, EC 1.1.1.100). Catalysed by 3-oxoacyl-[acyl-carrier protein] reductase: fabG.
* (2E)-Octadecenoyl-[acp] <=> Octadecanoyl-[acyl-carrier protein]. (2E)-Octadecenoyl-[acp] + NADH + H+ <=> Octadecanoyl-[acyl-carrier protein] + NAD+ (R07765, EC 1.3.1.9). Catalysed by enoyl-[acyl-carrier protein] reductase I: fabI.
* Retinol <=> Retinal. Retinol + NAD+ <=> Retinal + NADH + H+ (R02124, EC 1.1.1.1). Catalysed by S-(hydroxymethyl)glutathione dehydrogenase / alcohol dehydrogenase: GSF67_07350; alcohol dehydrogenase, propanol-preferring: adhP (GSF67_01740).
* Pantetheine 4'-phosphate <=> Dephospho-CoA. Dephospho-CoA + H2O <=> Pantetheine 4'-phosphate + AMP (R03036, EC 3.6.1.9). Catalysed by nucleoside triphosphate diphosphatase: mazG (GSF67_05945).
* Poly-beta-hydroxybutyrate <=> (R)-3-((R)-3-Hydroxybutanoyloxy)butanoate. Poly-beta-hydroxybutyrate + H2O <=> Poly[(R)-3-hydroxybutanoate]x + (R)-3-((R)-3-Hydroxybutanoyloxy)butanoate (R05118, EC 3.1.1.75). Catalysed by poly(3-hydroxybutyrate) depolymerase: phaZ (GSF67_13875).
* 2-Chloro-3-oxoadipate <=> 2,5-Dichloro-4-oxohex-2-enedioate. 2,5-Dichloro-4-oxohex-2-enedioate + 2 NADH + 2 H+ <=> 2-Chloro-3-oxoadipate + Hydrochloric acid + 2 NAD+ (R06848, EC 1.3.1.32). Catalysed by maleylacetate reductase: GSF67_12225.
* L-Glutamate <=> L-Glutamine. L-Glutamine + H2O <=> L-Glutamate + Ammonia (R00256, EC 3.5.1.2, 6.3.5.5). Catalysed by glutaminase: GSF67_08755; carbamoyl-phosphate synthase large subunit: carB; carbamoyl-phosphate synthase small subunit: carA; phosphoribosylformylglycinamidine synthase subunit PurQ / glutaminase: purQ.
* 2-Oxoglutarate <=> L-Glutamate. 2 L-Glutamate + NADP+ <=> L-Glutamine + 2-Oxoglutarate + NADPH + H+ (R00114, EC 1.4.1.13). Catalysed by glutamate synthase (NADPH) large chain: gltB; glutamate synthase (NADPH) small chain: gltD.
* L-Glutamate <=> (S)-1-Pyrroline-5-carboxylate. (S)-1-Pyrroline-5-carboxylate + NAD+ + 2 H2O <=> L-Glutamate + NADH + H+ (R00707, EC 1.2.1.88). Catalysed by RHH-type transcriptional regulator, proline utilization regulon repressor / proline dehydrogenase / delta 1-pyrroline-5-carboxylate dehydrogenase: putA.
* 2-Oxoglutarate <=> L-Glutamate. L-Glutamate + NAD+ + H2O <=> 2-Oxoglutarate + Ammonia + NADH + H+ (R00243, EC 1.4.1.2). Catalysed by glutamate dehydrogenase: GSF67_13455.
* (4R)-4-Hydroxy-2-oxoglutarate <=> L-erythro-4-Hydroxyglutamate. L-erythro-4-Hydroxyglutamate + 2-Oxoglutarate <=> (4R)-4-Hydroxy-2-oxoglutarate + L-Glutamate (R05052, EC 2.6.1.1). Catalysed by aspartate aminotransferase: GSF67_17955.
* L-erythro-4-Hydroxyglutamate <=> L-1-Pyrroline-3-hydroxy-5-carboxylate. L-1-Pyrroline-3-hydroxy-5-carboxylate + NAD+ + 2 H2O <=> L-erythro-4-Hydroxyglutamate + NADH + H+ (R04444, EC 1.2.1.88). Catalysed by RHH-type transcriptional regulator, proline utilization regulon repressor / proline dehydrogenase / delta 1-pyrroline-5-carboxylate dehydrogenase: putA.
* L-erythro-4-Hydroxyglutamate <=> L-1-Pyrroline-3-hydroxy-5-carboxylate. L-1-Pyrroline-3-hydroxy-5-carboxylate + NADP+ + 2 H2O <=> L-erythro-4-Hydroxyglutamate + NADPH + H+ (R04445, EC 1.2.1.88). Catalysed by RHH-type transcriptional regulator, proline utilization regulon repressor / proline dehydrogenase / delta 1-pyrroline-5-carboxylate dehydrogenase: putA.
* L-erythro-4-Hydroxyglutamate <=> L-4-Hydroxyglutamate semialdehyde. L-erythro-4-Hydroxyglutamate + NADH + H+ <=> L-4-Hydroxyglutamate semialdehyde + NAD+ + H2O (R05051, EC 1.2.1.88). Catalysed by RHH-type transcriptional regulator, proline utilization regulon repressor / proline dehydrogenase / delta 1-pyrroline-5-carboxylate dehydrogenase: putA.
* Glyoxylate <=> Glycolate. Glycolate + Acceptor <=> Glyoxylate + Reduced acceptor (R00476, EC 1.1.99.14). Catalysed by glycolate dehydrogenase FAD-binding subunit: glcE; glycolate dehydrogenase iron-sulfur subunit: glcF.
* Pyridoxine <=> Pyridoxine phosphate. ATP + Pyridoxine <=> ADP + Pyridoxine phosphate (R01909, EC 2.7.1.35). Catalysed by pyridoxine kinase: pdxY (GSF67_12025).
* Acetate <=> Acetyl adenylate. ATP + Acetate <=> Diphosphate + Acetyl adenylate (R00316, EC 6.2.1.1). Catalysed by acetyl-CoA synthetase: acs.
* Acetyl adenylate <=> Acetyl-CoA. Acetyl adenylate + CoA <=> AMP + Acetyl-CoA (R00236, EC 6.2.1.1). Catalysed by acetyl-CoA synthetase: acs.
* Methylphosphonate <=> alpha-D-Ribose 1-methylphosphonate 5-triphosphate. ATP + Methylphosphonate <=> alpha-D-Ribose 1-methylphosphonate 5-triphosphate + Adenine (R10185, EC 2.7.8.37). Catalysed by alpha-D-ribose 1-methylphosphonate 5-triphosphate synthase subunit PhnL: phnL (GSF67_14680); alpha-D-ribose 1-methylphosphonate 5-triphosphate synthase subunit PhnH: phnH (GSF67_14700); alpha-D-ribose 1-methylphosphonate 5-triphosphate synthase subunit PhnG: phnG (GSF67_14705).
* alpha-D-Ribose 1,2-cyclic phosphate 5-phosphate <=> D-Ribose 1,5-bisphosphate. alpha-D-Ribose 1,2-cyclic phosphate 5-phosphate + H2O <=> D-Ribose 1,5-bisphosphate (R10205, EC 3.1.4.55). Catalysed by phosphoribosyl 1,2-cyclic phosphate phosphodiesterase: GSF67_06160.
* D-Ribose 1,5-bisphosphate <=> 5-Phospho-alpha-D-ribose 1-diphosphate. D-Ribose 1,5-bisphosphate + ATP <=> 5-Phospho-alpha-D-ribose 1-diphosphate + ADP (R06836, EC 2.7.4.23). Catalysed by ribose 1,5-bisphosphokinase: phnN (GSF67_14640).
* Pyruvate <=> Acetyl-CoA. Pyruvate + CoA + NAD+ <=> Acetyl-CoA + CO2 + NADH + H+ (R00209, EC 1.2.1.104). Catalysed by pyruvate dehydrogenase E1 component subunit alpha: pdhA (GSF67_05830).
* L-Cysteate <=> 3-Sulfopyruvate. L-Cysteate + 2-Oxoglutarate <=> 3-Sulfopyruvate + L-Glutamate (R02433, EC 2.6.1.1). Catalysed by aspartate aminotransferase: GSF67_17955.
* Pyruvate <=> Mercaptopyruvate. Mercaptopyruvate + Thioredoxin <=> Hydrogen sulfide + Pyruvate + Thioredoxin disulfide (R03105, EC 2.8.1.2). Catalysed by thiosulfate/3-mercaptopyruvate sulfurtransferase: sseA (GSF67_04730).
* 3-Sulfinylpyruvate <=> 3-Sulfino-L-alanine. 3-Sulfino-L-alanine + 2-Oxoglutarate <=> 3-Sulfinylpyruvate + L-Glutamate (R02619, EC 2.6.1.1). Catalysed by aspartate aminotransferase: GSF67_17955.
* Mercaptopyruvate <=> L-Cysteine. L-Cysteine + 2-Oxoglutarate <=> Mercaptopyruvate + Glutamate (R00896, EC 2.6.1.1). Catalysed by aspartate aminotransferase: GSF67_17955.
* Phosphoenolpyruvate <=> Pyruvate. Nucleoside triphosphate + Pyruvate <=> NDP + Phosphoenolpyruvate (R02320, EC 2.7.1.40). Catalysed by pyruvate kinase: pyk.
* 2-Oxoglutarate <=> Succinyl-CoA. 2-Oxoglutarate + CoA + NAD+ <=> Succinyl-CoA + CO2 + NADH + H+ (R08549, EC 1.2.1.105). Catalysed by 2-oxoglutarate dehydrogenase E2 component (dihydrolipoamide succinyltransferase): odhB.
* D-Glutamate <=> D-Glutamine. D-Glutamine + H2O <=> D-Glutamate + Ammonia (R01579, EC 3.5.1.2). Catalysed by glutaminase: GSF67_08755; phosphoribosylformylglycinamidine synthase subunit PurQ / glutaminase: purQ.
* 2-Hydroxy-6-oxoocta-2,4,7-trienoate <=> 3-Vinylcatechol. 3-Vinylcatechol + Oxygen <=> 2-Hydroxy-6-oxoocta-2,4,7-trienoate (R05404, EC 1.13.11.2). Catalysed by catechol 2,3-dioxygenase: GSF67_02670.
* (S)-3-Hydroxyisobutyrate <=> (S)-Methylmalonate semialdehyde. (S)-3-Hydroxyisobutyrate + NAD+ <=> (S)-Methylmalonate semialdehyde + NADH + H+ (R05066, EC 1.1.1.31). Catalysed by 3-hydroxyisobutyrate dehydrogenase: mmsB (GSF67_18630).
* (S)-Methylmalonate semialdehyde <=> Propanoyl-CoA. (S)-Methylmalonate semialdehyde + CoA + NAD+ <=> Propanoyl-CoA + CO2 + NADH + H+ (R00935, EC 1.2.1.27). Catalysed by malonate-semialdehyde dehydrogenase (acetylating) / methylmalonate-semialdehyde dehydrogenase: mmsA.
* L-Phenylalanine <=> 2-Phenylacetamide. L-Phenylalanine + Oxygen <=> 2-Phenylacetamide + CO2 (R00698, EC 1.11.1.21). Catalysed by catalase-peroxidase: katG (GSF67_16385).
* 4-Coumaryl alcohol <=> p-Hydroxyphenyl lignin (R04007, EC 1.11.1.21). Catalysed by catalase-peroxidase: katG.
* Coniferyl alcohol <=> Guaiacyl lignin (R02596, EC 1.11.1.21). Catalysed by catalase-peroxidase: katG.
* Sinapyl alcohol <=> Syringyl lignin (R03919, EC 1.11.1.21). Catalysed by catalase-peroxidase: katG.
* Itaconate <=> Itaconyl-CoA. ATP + Itaconate + CoA <=> ADP + Orthophosphate + Itaconyl-CoA (R02404, EC 6.2.1.5). Catalysed by succinyl-CoA synthetase alpha subunit: sucD; succinyl-CoA synthetase beta subunit: sucC.
* 2-Deoxy-5-keto-D-gluconic acid 6-phosphate <=> 2-Deoxy-5-keto-D-gluconic acid. 2-Deoxy-5-keto-D-gluconic acid + ATP <=> 2-Deoxy-5-keto-D-gluconic acid 6-phosphate + ADP (R05661, EC 2.7.1.92). Catalysed by 5-dehydro-2-deoxygluconokinase: iolC (GSF67_16925).
* D-Fructose 6-phosphate <=> D-Fructose 1,6-bisphosphate. Diphosphate + D-Fructose 6-phosphate <=> Orthophosphate + D-Fructose 1,6-bisphosphate (R00764, EC 2.7.1.90). Catalysed by diphosphate-dependent phosphofructokinase: GSF67_10060.
* D-Ribulose 5-phosphate <=> D-Ribulose. ATP + D-Ribulose <=> ADP + D-Ribulose 5-phosphate (R01526, EC 2.7.1.47). Catalysed by D-ribulokinase: GSF67_17230.
* D-Ribulose <=> Ribitol. Ribitol + NAD+ <=> D-Ribulose + NADH + H+ (R01895, EC 1.1.1.56). Catalysed by ribitol 2-dehydrogenase: GSF67_17705.
* GTP <=> GMP. GTP + H2O <=> GMP + Diphosphate (R00426, EC 3.6.1.9). Catalysed by nucleoside triphosphate diphosphatase: mazG.
* GDP <=> GTP. GTP + Pyruvate <=> GDP + Phosphoenolpyruvate (R00430, EC 2.7.1.40). Catalysed by pyruvate kinase: pyk.
* GTP <=> 3',5'-Cyclic GMP. GTP <=> 3',5'-Cyclic GMP + Diphosphate (R00434, EC 4.6.1.1). Catalysed by adenylate cyclase: GSF67_25650.
* Guanine <=> GMP. GMP + Diphosphate <=> Guanine + 5-Phospho-alpha-D-ribose 1-diphosphate (R01229, EC 2.4.2.8). Catalysed by hypoxanthine phosphoribosyltransferase: hpt (GSF67_21090).
* Xanthine <=> Xanthosine 5'-phosphate. Xanthosine 5'-phosphate + Diphosphate <=> Xanthine + 5-Phospho-alpha-D-ribose 1-diphosphate (R02142, EC 2.4.2.8). Catalysed by hypoxanthine phosphoribosyltransferase: hpt.
* Xanthosine 5'-phosphate <=> Xanthosine. Xanthosine 5'-phosphate + H2O <=> Xanthosine + Orthophosphate (R02719, EC 3.1.3.5). Catalysed by 5'/3'-nucleotidase: surE.
* dGTP <=> dGMP. dGTP + H2O <=> dGMP + Diphosphate (R01855, EC 3.6.1.-). Catalysed by XTP/dITP diphosphohydrolase: rdgB (GSF67_00015).
* Deoxyguanosine <=> dGMP. dGMP + H2O <=> Deoxyguanosine + Orthophosphate (R01968, EC 3.1.3.5). Catalysed by 5'/3'-nucleotidase: surE.
* Tetrahydrofolate <=> 10-Formyltetrahydrofolate. 10-Formyltetrahydrofolate + H2O <=> Formate + Tetrahydrofolate (R00944, EC 3.5.1.10). Catalysed by formyltetrahydrofolate deformylase: purU (GSF67_11915), purU (GSF67_17745), purU (GSF67_18155).
* Thiosulfate <=> Sulfite. Thiosulfate + Cyanide ion <=> Sulfite + Thiocyanate (R01931, EC 2.8.1.1). Catalysed by thiosulfate/3-mercaptopyruvate sulfurtransferase: sseA.
* AMP <=> Adenine. AMP + H2O <=> Adenine + D-Ribose 5-phosphate (R00182, EC 3.2.2.4). Catalysed by AMP nucleosidase: amn (GSF67_03735).
